One subsystem of KBase model GCF_001314975.1, a genome-scale metabolic model of Bacteroides thetaiotaomicron: 12 reactions and 8 genes.
The model file names no subsystems; reactions are grouped by the subsystem or pathway that their identifiers have in BiGG, VMH, KEGG or MetaCyc, so a group may be only a fragment of its pathway.

1. pyridoxine 5'-phosphate synthase, EC 2.6.99.2
   1-deoxy-D-xylulose5-phosphate + 3-Amino-2-oxopropyl phosphate → 2 H2O + Phosphate + H+ + Pyridoxine phosphate  (cytosol)
   Genes: Btheta7330_RS02490
   KEGG R05838

2. ATP:pyridoxine 5'-phosphotransferase, EC 2.7.1.-, 2.7.1.35
   ATP + Pyridoxol ⇌ ADP + H+ + Pyridoxine phosphate  (cytosol)
   Genes: Btheta7330_RS17640
   KEGG R01909

3. Pyridoxine 5-phosphate:oxygen oxidoreductase (deaminating), EC 1.4.3.5
   O2 + Pyridoxine phosphate → Pyridoxal phosphate + H2O2  (cytosol)
   Genes: Btheta7330_RS07195
   KEGG R00278

4. ATP:pyridoxal 5'-phosphotransferase, EC 2.7.1.35
   ATP + Pyridoxal ⇌ ADP + Pyridoxal phosphate + H+  (cytosol)
   Genes: Btheta7330_RS17640
   KEGG R00174

5. D-erythrose 4-phosphate:NAD+ oxidoreductase, EC 1.2.1.72
   H2O + NAD + D-Erythrose4-phosphate → NADH + 2 H+ + 4-Phosphoerythronate  (cytosol)
   Genes: Btheta7330_RS18650
   KEGG R01825

6. 4-phospho-D-erythronate:NAD+ 2-oxidoreductase, EC 1.1.1.290
   NAD + 4-Phosphoerythronate ⇌ NADH + H+ + 2-Oxo-3-hydroxy-4-phosphobutanoate  (cytosol)
   Genes: Btheta7330_RS24035
   KEGG R04210

7. O-Phospho-4-hydroxy-L-threonine:2-oxoglutarate aminotransferase, EC 2.6.1.52
   2-Oxoglutarate + 4-(Phosphonooxy)-threonine ⇌ L-Glutamate + 2-Oxo-3-hydroxy-4-phosphobutanoate  (cytosol)
   Genes: Btheta7330_RS13220
   KEGG R05085

8. NAD-dependent threonine 4-phosphate dehydrogenase, EC 1.1.1.262
   NAD + 4-(Phosphonooxy)-threonine ⇌ NADH + H+ + 2-Amino-3-oxo-4-phosphonooxybutyrate  (cytosol)
   Genes: Btheta7330_RS18105
   KEGG R05681

9. O-Phospho-4-hydroxy-L-threonine phospho-lyase (adding water), EC 4.2.3.1
   H2O + 4-(Phosphonooxy)-threonine → Phosphate + 4-Hydroxy-L-threonine  (cytosol)
   Genes: Btheta7330_RS03345
   KEGG R05086

10. ATP:pyridoxal 5'-phosphotransferase, EC 2.7.1.35
   ATP + PM ⇌ ADP + H+ + Pyridoxamine phosphate  (cytosol)
   Genes: Btheta7330_RS17640
   KEGG R02493

11. Pyridoxamine-5'-phosphate:oxygen oxidoreductase (deaminating), EC 1.4.3.5
   H2O + O2 + Pyridoxamine phosphate → NH3 + Pyridoxal phosphate + H2O2  (cytosol)
   Genes: Btheta7330_RS07195
   KEGG R00277

12. Pyridoxal 5-phosphate synthase
   L-Glutamine + Glyceraldehyde3-phosphate + D-Ribulose5-phosphate → 3 H2O + Phosphate + Pyridoxal phosphate + L-Glutamate + H+  (cytosol)

Genes: Btheta7330_RS02490, Btheta7330_RS18650, Btheta7330_RS07195, Btheta7330_RS18105, Btheta7330_RS24035, Btheta7330_RS17640, Btheta7330_RS03345, Btheta7330_RS13220

Subsystem: Vitamin B6 metabolism